One subsystem of AGORA2 Actinobacillus pleuropneumoniae serovar 11 str 56153, a genome-scale metabolic model of Actinobacillus pleuropneumoniae serovar 11 str 56153, version 2.01: 11 reactions and 9 genes.

1. 2 dehydropantoate formaldehyde lyase 3 methyl 2 oxobutanoate forming
   2-Dehydropantoate ⇌ 3-methyl-2-oxobutanoate + formaldehyde  (cytosol)
   Genes: APPSER11_RS05210

2. 2 dehydropantoate 2 reductase, EC 1.1.1.169
   2-Dehydropantoate + proton + Nicotinamide adenine dinucleotide phosphate - reduced ⇌ Nicotinamide adenine dinucleotide phosphate + (R)-Pantoate  (cytosol)
   Genes: APPSER11_RS09895 or ilvC [WP_005599506.1]

3. Pantothenate Kinase, EC 2.7.1.33
   ATP + (R)-Pantothenate → D-4-Phosphopantothenate + ADP + proton  (cytosol)
   Genes: 754260.3.1657_7.peg

4. Phosphopantothenate-Cysteine Ligase, EC 6.3.2.-, 6.3.2.5
   D-4-Phosphopantothenate + ATP + L-cysteine → N-((R)-4-Phosphopantothenoyl)-L-cysteine + AMP + proton + Diphosphate  (cytosol)
   Genes: APPSER11_RS10455

5. Phosphopantothenoylcysteine Decarboxylase, EC 4.1.1.36
   N-((R)-4-Phosphopantothenoyl)-L-cysteine + proton → Carbon dioxide + Pantetheine 4-phosphate  (cytosol)
   Genes: 754260.3.2128.peg

6. Phosphopantetheine Adenylyltransferase (Ec 2.7.7.3)
   ATP + proton + Pantetheine 4-phosphate → Dephospho-CoA + Diphosphate  (cytosol)
   Genes: 754260.3.1264_15.peg

7. Dephospho Coenzyme A Kinase, EC 2.7.1.24
   ATP + Dephospho-CoA → ADP + Coenzyme A + proton  (cytosol)
   Genes: 754260.3.954_12.peg

8. ATP:Pantothenate 4-Phosphotransferase, EC 2.7.1.33
   ATP + pantetheine ⇌ ADP + proton + Pantetheine 4-phosphate  (cytosol)
   Genes: 754260.3.1657_7.peg

9. (R)-4-Phosphopantothenate:L-Cysteine Ligase Ec:6.3.2.5
   D-4-Phosphopantothenate + CTP + L-cysteine → N-((R)-4-Phosphopantothenoyl)-L-cysteine + CMP + proton + Diphosphate  (cytosol)
   Genes: 754260.3.2128.peg

10. acyl-carrier protein synthase, EC 2.7.8.7
   apoprotein + Coenzyme A → acyl carrier protein + proton + adenosine 3,5-bismonophosphate(4-)  (cytosol)

11. [acyl-carrier-protein] phosphodiesterase, EC 3.1.4.14
   acyl carrier protein + Water → apoprotein + proton + Pantetheine 4-phosphate  (cytosol)
   Genes: APPSER11_RS06495

Genes: APPSER11_RS05210, APPSER11_RS06495, 754260.3.954_12.peg, APPSER11_RS09895, ilvC, 754260.3.1657_7.peg, 754260.3.2128.peg, APPSER11_RS10455, 754260.3.1264_15.peg

Subsystem: CoA synthesis